4-nitrophenol degradation I in an organism or community that the file does not name
Subsystem of EL (cumbof/muODE), a genome-scale metabolic model of an organism or community that the file does not name. It holds 4 reactions and 1 gene.

1. 4-Hydroxymuconic-semialdehyde:NAD+ oxidoreductase, EC 1.2.1.61
   H2O + NAD + 4-Hydroxymuconic semialdehyde -> 2 H+ + NADH + Maleylacetate  (cytosol)
   Genes: CP001726_1_1834

2. 3-oxoadipate:NAD+ oxidoreductase, EC 1.3.1.32
   H+ + NADH + Maleylacetate -> NAD + 3-Oxoadipate  (cytosol)
   Genes: CP001726_1_1834

3. 3-oxoadipate:NADP+ oxidoreductase, EC 1.3.1.32
   H+ + NADPH + Maleylacetate -> NADP + 3-Oxoadipate  (cytosol)
   Genes: CP001726_1_1834

4. maleylacetate reductase, EC 1.3.1.32
   H+ + NADH + 5-Methylmaleylacetate -> NAD + 2-Methyl-3-oxoadipate  (cytosol)
   Genes: CP001726_1_1834